Membrane Lipid Metabolism in Plasmodium berghei ANKA
Subsystem of Plasmodium berghei ANKA_GCF_900002375.2.faa (wupeng1998/PEAR), a genome-scale metabolic model of Plasmodium berghei ANKA. It holds 4 reactions and 4 genes.
The model file names no subsystems; reactions are grouped by the subsystem or pathway that their identifiers have in BiGG, VMH, KEGG or MetaCyc, so a group may be only a fragment of its pathway.

1. Acetyl-CoA C-acetyltransferase (ACACT1r), EC 2.3.1.9
   2 Acetyl-CoA <-> Acetoacetyl-CoA + Coenzyme A  (cytosol)
   Genes: XP_034423298.1

2. Acetyl-CoA carboxylase (ACCOAC), EC 6.4.1.2
   Acetyl-CoA + ATP + Bicarbonate -> ADP + H+ + Malonyl CoA + Phosphate  (cytosol)
   Genes: XP_034420351.1 or XP_034423388.1 or (XP_034420351.1 and XP_034423388.1) or (XP_034420351.1 and XP_034423484.1) or (XP_034423388.1 and XP_034423484.1)

3. Acyl-CoA dehydrogenase (tetradecanoyl-CoA) (ACOAD6f), EC 1.3.3.6, 1.3.8.7, 1.3.8.8, 1.3.8.9, 1.3.99.-, 1.3.99.3
   Flavin adenine dinucleotide oxidized + Tetradecanoyl-CoA (n-C14:0CoA) <-> Flavin adenine dinucleotide reduced + Trans-Tetradec-2-enoyl-CoA  (cytosol)

4. Acyl-CoA dehydrogenase (hexadecanoyl-CoA) (ACOAD7f), EC 1.3.3.6, 1.3.8.7, 1.3.8.8, 1.3.8.9, 1.3.99.-, 1.3.99.3
   Flavin adenine dinucleotide oxidized + Palmitoyl-CoA (n-C16:0CoA) <-> Flavin adenine dinucleotide reduced + Trans-Hexadec-2-enoyl-CoA  (cytosol)